One subsystem of Model Exported from COBRA Toolbox (emilpaulitz/PCM), a genome-scale metabolic model of an organism or community that the file does not name: 5926 reactions and 125 genes (part 97 of 225).

2962. photosystem II, EC 1.10.3.9
   2 H2O, water [chloroplast] + 4 H+, proton [chloroplast] + 4 Photon [chloroplast] + 2 Plastoquinone-9 [chloroplast] + 0.00847227 prot_G00024 [chloroplast] + 0.00585607 prot_G00137 [chloroplast] + 0.00852701 prot_G00232 [chloroplast] + 0.0043989 prot_G00284 [chloroplast] + 0.00411388 prot_G00503 [chloroplast] + 0.00354605 prot_G00579 [chloroplast] + 0.0105973 prot_G00800 [chloroplast] + 0.00334461 prot_G00816 [chloroplast] + 0.00721216 prot_G01079 [chloroplast] + 0.0106965 prot_G01588 [chloroplast] + 0.0266649 prot_G01619 [chloroplast] + 0.0033811 prot_G01722 [chloroplast] + 0.0170967 prot_G01731 [chloroplast] + 0.0144323 prot_P56761 [chloroplast] + 0.00342562 prot_P56779 [chloroplast] + 0.00150243 prot_P56781 [chloroplast] + 0.0025454 prot_P56782 [chloroplast] + 0.00239724 prot_P56790 [chloroplast] + 0.00163125 prot_P60129 [chloroplast] + 0.00139477 prot_P61839 [chloroplast] + 0.00161446 prot_P62095 [chloroplast] + 0.00152104 prot_P62100 [chloroplast] + 0.00138054 prot_P62109 [chloroplast] + 0.00172321 prot_P62113 [chloroplast] -> O2, oxygen [chloroplast] + 4 H+, proton [thylakoidLumen] + 2 Plastoquinol-9 [chloroplast]
   Genes: ATTanz_1_CG10360 and ATTanz_1_CG10500 and ATTanz_1_CG11450 and ATTanz_1_CG11460 and ATTanz_1_1G15490 and ATTanz_1_1G42390 and ATTanz_1_1G59910 and ATTanz_1_1G70640 and ATTanz_1_2G14190 and ATTanz_1_2G29960 and ATTanz_1_3G30260 and ATTanz_1_3G46540 and ATTanz_1_4G28350 and AtCg00070 and AtCg00080 and AtCg00220 and AtCg00270 and AtCg00300 and AtCg00550 and AtCg00560 and AtCg00570 and AtCg00580 and AtCg00690 and AtCg00700
   KEGG R09503; MetaNetX MNXR112923

2963. photosystem II, EC 1.10.3.9
   2 H2O, water [chloroplast] + 4 H+, proton [chloroplast] + 4 Photon [chloroplast] + 2 Plastoquinone-9 [chloroplast] + 0.00847227 prot_G00024 [chloroplast] + 0.00585607 prot_G00137 [chloroplast] + 0.00852701 prot_G00232 [chloroplast] + 0.0043989 prot_G00284 [chloroplast] + 0.00411388 prot_G00503 [chloroplast] + 0.00354605 prot_G00579 [chloroplast] + 0.0105973 prot_G00800 [chloroplast] + 0.00334461 prot_G00816 [chloroplast] + 0.00721216 prot_G01079 [chloroplast] + 0.0106965 prot_G01588 [chloroplast] + 0.0266649 prot_G01696 [chloroplast] + 0.0170967 prot_G01731 [chloroplast] + 0.0033811 prot_G01765 [chloroplast] + 0.0144323 prot_P56761 [chloroplast] + 0.00342562 prot_P56779 [chloroplast] + 0.00150243 prot_P56781 [chloroplast] + 0.0025454 prot_P56782 [chloroplast] + 0.00239724 prot_P56790 [chloroplast] + 0.00163125 prot_P60129 [chloroplast] + 0.00139477 prot_P61839 [chloroplast] + 0.00161446 prot_P62095 [chloroplast] + 0.00152104 prot_P62100 [chloroplast] + 0.00138054 prot_P62109 [chloroplast] + 0.00172321 prot_P62113 [chloroplast] -> O2, oxygen [chloroplast] + 4 H+, proton [thylakoidLumen] + 2 Plastoquinol-9 [chloroplast]
   Genes: ATTanz_1_CG10360 and ATTanz_1_CG10590 and ATTanz_1_CG11360 and ATTanz_1_CG11450 and ATTanz_1_1G15490 and ATTanz_1_1G42390 and ATTanz_1_1G59910 and ATTanz_1_1G70640 and ATTanz_1_2G14190 and ATTanz_1_2G29960 and ATTanz_1_3G30260 and ATTanz_1_3G46540 and ATTanz_1_4G28350 and AtCg00070 and AtCg00080 and AtCg00220 and AtCg00270 and AtCg00300 and AtCg00550 and AtCg00560 and AtCg00570 and AtCg00580 and AtCg00690 and AtCg00700
   KEGG R09503; MetaNetX MNXR112923

2964. photosystem II, EC 1.10.3.9
   2 H2O, water [chloroplast] + 4 H+, proton [chloroplast] + 4 Photon [chloroplast] + 2 Plastoquinone-9 [chloroplast] + 0.00847227 prot_G00024 [chloroplast] + 0.00585607 prot_G00137 [chloroplast] + 0.00852701 prot_G00232 [chloroplast] + 0.0043989 prot_G00284 [chloroplast] + 0.00411388 prot_G00503 [chloroplast] + 0.00354605 prot_G00579 [chloroplast] + 0.0105973 prot_G00800 [chloroplast] + 0.00334461 prot_G00816 [chloroplast] + 0.00721216 prot_G01079 [chloroplast] + 0.0106965 prot_G01588 [chloroplast] + 0.0266649 prot_G01696 [chloroplast] + 0.0033811 prot_G01722 [chloroplast] + 0.0167511 prot_G01767 [chloroplast] + 0.0144323 prot_P56761 [chloroplast] + 0.00342562 prot_P56779 [chloroplast] + 0.00150243 prot_P56781 [chloroplast] + 0.0025454 prot_P56782 [chloroplast] + 0.00239724 prot_P56790 [chloroplast] + 0.00163125 prot_P60129 [chloroplast] + 0.00139477 prot_P61839 [chloroplast] + 0.00161446 prot_P62095 [chloroplast] + 0.00152104 prot_P62100 [chloroplast] + 0.00138054 prot_P62109 [chloroplast] + 0.00172321 prot_P62113 [chloroplast] -> O2, oxygen [chloroplast] + 4 H+, proton [thylakoidLumen] + 2 Plastoquinol-9 [chloroplast]
   Genes: ATTanz_1_CG10360 and ATTanz_1_CG10590 and ATTanz_1_CG11350 and ATTanz_1_CG11460 and ATTanz_1_1G15490 and ATTanz_1_1G42390 and ATTanz_1_1G59910 and ATTanz_1_1G70640 and ATTanz_1_2G14190 and ATTanz_1_2G29960 and ATTanz_1_3G30260 and ATTanz_1_3G46540 and ATTanz_1_4G28350 and AtCg00070 and AtCg00080 and AtCg00220 and AtCg00270 and AtCg00300 and AtCg00550 and AtCg00560 and AtCg00570 and AtCg00580 and AtCg00690 and AtCg00700
   KEGG R09503; MetaNetX MNXR112923

2965. photosystem II, EC 1.10.3.9
   2 H2O, water [chloroplast] + 4 H+, proton [chloroplast] + 4 Photon [chloroplast] + 2 Plastoquinone-9 [chloroplast] + 0.00847227 prot_G00024 [chloroplast] + 0.00585607 prot_G00137 [chloroplast] + 0.00852701 prot_G00232 [chloroplast] + 0.0043989 prot_G00284 [chloroplast] + 0.00411388 prot_G00503 [chloroplast] + 0.00354605 prot_G00579 [chloroplast] + 0.0105973 prot_G00800 [chloroplast] + 0.00334461 prot_G00816 [chloroplast] + 0.00721216 prot_G01079 [chloroplast] + 0.0118793 prot_G01589 [chloroplast] + 0.0033811 prot_G01684 [chloroplast] + 0.0266649 prot_G01698 [chloroplast] + 0.0167511 prot_G01767 [chloroplast] + 0.0144323 prot_P56761 [chloroplast] + 0.00342562 prot_P56779 [chloroplast] + 0.00150243 prot_P56781 [chloroplast] + 0.0025454 prot_P56782 [chloroplast] + 0.00239724 prot_P56790 [chloroplast] + 0.00163125 prot_P60129 [chloroplast] + 0.00139477 prot_P61839 [chloroplast] + 0.00161446 prot_P62095 [chloroplast] + 0.00152104 prot_P62100 [chloroplast] + 0.00138054 prot_P62109 [chloroplast] + 0.00172321 prot_P62113 [chloroplast] -> O2, oxygen [chloroplast] + 4 H+, proton [thylakoidLumen] + 2 Plastoquinol-9 [chloroplast]
   Genes: ATTanz_1_CG10300 and ATTanz_1_CG10540 and ATTanz_1_CG11350 and ATTanz_1_CG11570 and ATTanz_1_1G15490 and ATTanz_1_1G42390 and ATTanz_1_1G59910 and ATTanz_1_1G70640 and ATTanz_1_2G14190 and ATTanz_1_2G29960 and ATTanz_1_3G30260 and ATTanz_1_3G46540 and ATTanz_1_4G28350 and AtCg00070 and AtCg00080 and AtCg00220 and AtCg00270 and AtCg00300 and AtCg00550 and AtCg00560 and AtCg00570 and AtCg00580 and AtCg00690 and AtCg00700
   KEGG R09503; MetaNetX MNXR112923

2966. photosystem II, EC 1.10.3.9
   2 H2O, water [chloroplast] + 4 H+, proton [chloroplast] + 4 Photon [chloroplast] + 2 Plastoquinone-9 [chloroplast] + 0.00847227 prot_G00024 [chloroplast] + 0.00585607 prot_G00137 [chloroplast] + 0.00852701 prot_G00232 [chloroplast] + 0.0043989 prot_G00284 [chloroplast] + 0.00411388 prot_G00503 [chloroplast] + 0.00354605 prot_G00579 [chloroplast] + 0.0105973 prot_G00800 [chloroplast] + 0.00334461 prot_G00816 [chloroplast] + 0.00721216 prot_G01079 [chloroplast] + 0.0118793 prot_G01589 [chloroplast] + 0.0266649 prot_G01698 [chloroplast] + 0.0033811 prot_G01722 [chloroplast] + 0.0170967 prot_G01731 [chloroplast] + 0.0144323 prot_P56761 [chloroplast] + 0.00342562 prot_P56779 [chloroplast] + 0.00150243 prot_P56781 [chloroplast] + 0.0025454 prot_P56782 [chloroplast] + 0.00239724 prot_P56790 [chloroplast] + 0.00163125 prot_P60129 [chloroplast] + 0.00139477 prot_P61839 [chloroplast] + 0.00161446 prot_P62095 [chloroplast] + 0.00152104 prot_P62100 [chloroplast] + 0.00138054 prot_P62109 [chloroplast] + 0.00172321 prot_P62113 [chloroplast] -> O2, oxygen [chloroplast] + 4 H+, proton [thylakoidLumen] + 2 Plastoquinol-9 [chloroplast]
   Genes: ATTanz_1_CG10300 and ATTanz_1_CG10540 and ATTanz_1_CG11450 and ATTanz_1_CG11460 and ATTanz_1_1G15490 and ATTanz_1_1G42390 and ATTanz_1_1G59910 and ATTanz_1_1G70640 and ATTanz_1_2G14190 and ATTanz_1_2G29960 and ATTanz_1_3G30260 and ATTanz_1_3G46540 and ATTanz_1_4G28350 and AtCg00070 and AtCg00080 and AtCg00220 and AtCg00270 and AtCg00300 and AtCg00550 and AtCg00560 and AtCg00570 and AtCg00580 and AtCg00690 and AtCg00700
   KEGG R09503; MetaNetX MNXR112923

2967. photosystem II, EC 1.10.3.9
   2 H2O, water [chloroplast] + 4 H+, proton [chloroplast] + 4 Photon [chloroplast] + 2 Plastoquinone-9 [chloroplast] + 0.00847227 prot_G00024 [chloroplast] + 0.00585607 prot_G00137 [chloroplast] + 0.00852701 prot_G00232 [chloroplast] + 0.0043989 prot_G00284 [chloroplast] + 0.00411388 prot_G00503 [chloroplast] + 0.00354605 prot_G00579 [chloroplast] + 0.0105973 prot_G00800 [chloroplast] + 0.00334461 prot_G00816 [chloroplast] + 0.00721216 prot_G01079 [chloroplast] + 0.0118793 prot_G01589 [chloroplast] + 0.0033811 prot_G01684 [chloroplast] + 0.0170967 prot_G01731 [chloroplast] + 0.014829 prot_G01779 [chloroplast] + 0.0144323 prot_P56761 [chloroplast] + 0.00342562 prot_P56779 [chloroplast] + 0.00150243 prot_P56781 [chloroplast] + 0.0025454 prot_P56782 [chloroplast] + 0.00239724 prot_P56790 [chloroplast] + 0.00163125 prot_P60129 [chloroplast] + 0.00139477 prot_P61839 [chloroplast] + 0.00161446 prot_P62095 [chloroplast] + 0.00152104 prot_P62100 [chloroplast] + 0.00138054 prot_P62109 [chloroplast] + 0.00172321 prot_P62113 [chloroplast] -> O2, oxygen [chloroplast] + 4 H+, proton [thylakoidLumen] + 2 Plastoquinol-9 [chloroplast]
   Genes: ATTanz_1_CG10300 and ATTanz_1_CG10430 and ATTanz_1_CG11450 and ATTanz_1_CG11570 and ATTanz_1_1G15490 and ATTanz_1_1G42390 and ATTanz_1_1G59910 and ATTanz_1_1G70640 and ATTanz_1_2G14190 and ATTanz_1_2G29960 and ATTanz_1_3G30260 and ATTanz_1_3G46540 and ATTanz_1_4G28350 and AtCg00070 and AtCg00080 and AtCg00220 and AtCg00270 and AtCg00300 and AtCg00550 and AtCg00560 and AtCg00570 and AtCg00580 and AtCg00690 and AtCg00700
   KEGG R09503; MetaNetX MNXR112923

2968. photosystem II, EC 1.10.3.9
   2 H2O, water [chloroplast] + 4 H+, proton [chloroplast] + 4 Photon [chloroplast] + 2 Plastoquinone-9 [chloroplast] + 0.00847227 prot_G00024 [chloroplast] + 0.00585607 prot_G00137 [chloroplast] + 0.00852701 prot_G00232 [chloroplast] + 0.0043989 prot_G00284 [chloroplast] + 0.00411388 prot_G00503 [chloroplast] + 0.00354605 prot_G00579 [chloroplast] + 0.00334461 prot_G00816 [chloroplast] + 0.00721216 prot_G01079 [chloroplast] + 0.0106338 prot_G01365 [chloroplast] + 0.0106965 prot_G01588 [chloroplast] + 0.0170967 prot_G01673 [chloroplast] + 0.0033811 prot_G01684 [chloroplast] + 0.014829 prot_G01779 [chloroplast] + 0.0144323 prot_P56761 [chloroplast] + 0.00342562 prot_P56779 [chloroplast] + 0.00150243 prot_P56781 [chloroplast] + 0.0025454 prot_P56782 [chloroplast] + 0.00239724 prot_P56790 [chloroplast] + 0.00163125 prot_P60129 [chloroplast] + 0.00139477 prot_P61839 [chloroplast] + 0.00161446 prot_P62095 [chloroplast] + 0.00152104 prot_P62100 [chloroplast] + 0.00138054 prot_P62109 [chloroplast] + 0.00172321 prot_P62113 [chloroplast] -> O2, oxygen [chloroplast] + 4 H+, proton [thylakoidLumen] + 2 Plastoquinol-9 [chloroplast]
   Genes: ATTanz_1_CG10360 and ATTanz_1_CG10430 and ATTanz_1_CG11250 and ATTanz_1_CG11570 and ATTanz_1_1G15490 and ATTanz_1_1G42390 and ATTanz_1_1G59910 and ATTanz_1_1G70640 and ATTanz_1_2G14190 and ATTanz_1_2G29960 and ATTanz_1_3G30260 and ATTanz_1_4G28350 and ATTanz_1_5G66040 and AtCg00070 and AtCg00080 and AtCg00220 and AtCg00270 and AtCg00300 and AtCg00550 and AtCg00560 and AtCg00570 and AtCg00580 and AtCg00690 and AtCg00700
   KEGG R09503; MetaNetX MNXR112923

2969. photosystem II, EC 1.10.3.9
   2 H2O, water [chloroplast] + 4 H+, proton [chloroplast] + 4 Photon [chloroplast] + 2 Plastoquinone-9 [chloroplast] + 0.00847227 prot_G00024 [chloroplast] + 0.00585607 prot_G00137 [chloroplast] + 0.00852701 prot_G00232 [chloroplast] + 0.0043989 prot_G00284 [chloroplast] + 0.00411388 prot_G00503 [chloroplast] + 0.00354605 prot_G00579 [chloroplast] + 0.0105973 prot_G00800 [chloroplast] + 0.00334461 prot_G00816 [chloroplast] + 0.00721216 prot_G01079 [chloroplast] + 0.0033811 prot_G01684 [chloroplast] + 0.0266649 prot_G01698 [chloroplast] + 0.0118793 prot_G01706 [chloroplast] + 0.0170967 prot_G01731 [chloroplast] + 0.0144323 prot_P56761 [chloroplast] + 0.00342562 prot_P56779 [chloroplast] + 0.00150243 prot_P56781 [chloroplast] + 0.0025454 prot_P56782 [chloroplast] + 0.00239724 prot_P56790 [chloroplast] + 0.00163125 prot_P60129 [chloroplast] + 0.00139477 prot_P61839 [chloroplast] + 0.00161446 prot_P62095 [chloroplast] + 0.00152104 prot_P62100 [chloroplast] + 0.00138054 prot_P62109 [chloroplast] + 0.00172321 prot_P62113 [chloroplast] -> O2, oxygen [chloroplast] + 4 H+, proton [thylakoidLumen] + 2 Plastoquinol-9 [chloroplast]
   Genes: ATTanz_1_CG10190 and ATTanz_1_CG10540 and ATTanz_1_CG11450 and ATTanz_1_CG11570 and ATTanz_1_1G15490 and ATTanz_1_1G42390 and ATTanz_1_1G59910 and ATTanz_1_1G70640 and ATTanz_1_2G14190 and ATTanz_1_2G29960 and ATTanz_1_3G30260 and ATTanz_1_3G46540 and ATTanz_1_4G28350 and AtCg00070 and AtCg00080 and AtCg00220 and AtCg00270 and AtCg00300 and AtCg00550 and AtCg00560 and AtCg00570 and AtCg00580 and AtCg00690 and AtCg00700
   KEGG R09503; MetaNetX MNXR112923

2970. photosystem II, EC 1.10.3.9
   2 H2O, water [chloroplast] + 4 H+, proton [chloroplast] + 4 Photon [chloroplast] + 2 Plastoquinone-9 [chloroplast] + 0.00847227 prot_G00024 [chloroplast] + 0.00585607 prot_G00137 [chloroplast] + 0.00852701 prot_G00232 [chloroplast] + 0.0043989 prot_G00284 [chloroplast] + 0.00411388 prot_G00503 [chloroplast] + 0.00354605 prot_G00579 [chloroplast] + 0.0105973 prot_G00800 [chloroplast] + 0.00334461 prot_G00816 [chloroplast] + 0.00721216 prot_G01079 [chloroplast] + 0.0106965 prot_G01588 [chloroplast] + 0.0170967 prot_G01673 [chloroplast] + 0.0033811 prot_G01684 [chloroplast] + 0.0266649 prot_G01698 [chloroplast] + 0.0144323 prot_P56761 [chloroplast] + 0.00342562 prot_P56779 [chloroplast] + 0.00150243 prot_P56781 [chloroplast] + 0.0025454 prot_P56782 [chloroplast] + 0.00239724 prot_P56790 [chloroplast] + 0.00163125 prot_P60129 [chloroplast] + 0.00139477 prot_P61839 [chloroplast] + 0.00161446 prot_P62095 [chloroplast] + 0.00152104 prot_P62100 [chloroplast] + 0.00138054 prot_P62109 [chloroplast] + 0.00172321 prot_P62113 [chloroplast] -> O2, oxygen [chloroplast] + 4 H+, proton [thylakoidLumen] + 2 Plastoquinol-9 [chloroplast]
   Genes: ATTanz_1_CG10360 and ATTanz_1_CG10540 and ATTanz_1_CG11250 and ATTanz_1_CG11570 and ATTanz_1_1G15490 and ATTanz_1_1G42390 and ATTanz_1_1G59910 and ATTanz_1_1G70640 and ATTanz_1_2G14190 and ATTanz_1_2G29960 and ATTanz_1_3G30260 and ATTanz_1_3G46540 and ATTanz_1_4G28350 and AtCg00070 and AtCg00080 and AtCg00220 and AtCg00270 and AtCg00300 and AtCg00550 and AtCg00560 and AtCg00570 and AtCg00580 and AtCg00690 and AtCg00700
   KEGG R09503; MetaNetX MNXR112923

2971. photosystem II, EC 1.10.3.9
   2 H2O, water [chloroplast] + 4 H+, proton [chloroplast] + 4 Photon [chloroplast] + 2 Plastoquinone-9 [chloroplast] + 0.00847227 prot_G00024 [chloroplast] + 0.00585607 prot_G00137 [chloroplast] + 0.00852701 prot_G00232 [chloroplast] + 0.0043989 prot_G00284 [chloroplast] + 0.00411388 prot_G00503 [chloroplast] + 0.00354605 prot_G00579 [chloroplast] + 0.0105973 prot_G00800 [chloroplast] + 0.00334461 prot_G00816 [chloroplast] + 0.00721216 prot_G01079 [chloroplast] + 0.0118793 prot_G01589 [chloroplast] + 0.0266649 prot_G01619 [chloroplast] + 0.0033811 prot_G01684 [chloroplast] + 0.0167511 prot_G01767 [chloroplast] + 0.0144323 prot_P56761 [chloroplast] + 0.00342562 prot_P56779 [chloroplast] + 0.00150243 prot_P56781 [chloroplast] + 0.0025454 prot_P56782 [chloroplast] + 0.00239724 prot_P56790 [chloroplast] + 0.00163125 prot_P60129 [chloroplast] + 0.00139477 prot_P61839 [chloroplast] + 0.00161446 prot_P62095 [chloroplast] + 0.00152104 prot_P62100 [chloroplast] + 0.00138054 prot_P62109 [chloroplast] + 0.00172321 prot_P62113 [chloroplast] -> O2, oxygen [chloroplast] + 4 H+, proton [thylakoidLumen] + 2 Plastoquinol-9 [chloroplast]
   Genes: ATTanz_1_CG10300 and ATTanz_1_CG10500 and ATTanz_1_CG11350 and ATTanz_1_CG11570 and ATTanz_1_1G15490 and ATTanz_1_1G42390 and ATTanz_1_1G59910 and ATTanz_1_1G70640 and ATTanz_1_2G14190 and ATTanz_1_2G29960 and ATTanz_1_3G30260 and ATTanz_1_3G46540 and ATTanz_1_4G28350 and AtCg00070 and AtCg00080 and AtCg00220 and AtCg00270 and AtCg00300 and AtCg00550 and AtCg00560 and AtCg00570 and AtCg00580 and AtCg00690 and AtCg00700
   KEGG R09503; MetaNetX MNXR112923

2972. photosystem II, EC 1.10.3.9
   2 H2O, water [chloroplast] + 4 H+, proton [chloroplast] + 4 Photon [chloroplast] + 2 Plastoquinone-9 [chloroplast] + 0.00847227 prot_G00024 [chloroplast] + 0.00585607 prot_G00137 [chloroplast] + 0.00852701 prot_G00232 [chloroplast] + 0.0043989 prot_G00284 [chloroplast] + 0.00411388 prot_G00503 [chloroplast] + 0.00354605 prot_G00579 [chloroplast] + 0.0105973 prot_G00800 [chloroplast] + 0.00334461 prot_G00816 [chloroplast] + 0.00721216 prot_G01079 [chloroplast] + 0.0118793 prot_G01575 [chloroplast] + 0.0033811 prot_G01684 [chloroplast] + 0.0266649 prot_G01696 [chloroplast] + 0.0170967 prot_G01731 [chloroplast] + 0.0144323 prot_P56761 [chloroplast] + 0.00342562 prot_P56779 [chloroplast] + 0.00150243 prot_P56781 [chloroplast] + 0.0025454 prot_P56782 [chloroplast] + 0.00239724 prot_P56790 [chloroplast] + 0.00163125 prot_P60129 [chloroplast] + 0.00139477 prot_P61839 [chloroplast] + 0.00161446 prot_P62095 [chloroplast] + 0.00152104 prot_P62100 [chloroplast] + 0.00138054 prot_P62109 [chloroplast] + 0.00172321 prot_P62113 [chloroplast] -> O2, oxygen [chloroplast] + 4 H+, proton [thylakoidLumen] + 2 Plastoquinol-9 [chloroplast]
   Genes: ATTanz_1_CG10110 and ATTanz_1_CG10590 and ATTanz_1_CG11450 and ATTanz_1_CG11570 and ATTanz_1_1G15490 and ATTanz_1_1G42390 and ATTanz_1_1G59910 and ATTanz_1_1G70640 and ATTanz_1_2G14190 and ATTanz_1_2G29960 and ATTanz_1_3G30260 and ATTanz_1_3G46540 and ATTanz_1_4G28350 and AtCg00070 and AtCg00080 and AtCg00220 and AtCg00270 and AtCg00300 and AtCg00550 and AtCg00560 and AtCg00570 and AtCg00580 and AtCg00690 and AtCg00700
   KEGG R09503; MetaNetX MNXR112923

2973. photosystem II, EC 1.10.3.9
   2 H2O, water [chloroplast] + 4 H+, proton [chloroplast] + 4 Photon [chloroplast] + 2 Plastoquinone-9 [chloroplast] + 0.00847227 prot_G00024 [chloroplast] + 0.00585607 prot_G00137 [chloroplast] + 0.00852701 prot_G00232 [chloroplast] + 0.0043989 prot_G00284 [chloroplast] + 0.00411388 prot_G00503 [chloroplast] + 0.00354605 prot_G00579 [chloroplast] + 0.0105973 prot_G00800 [chloroplast] + 0.00334461 prot_G00816 [chloroplast] + 0.00721216 prot_G01079 [chloroplast] + 0.0106965 prot_G01588 [chloroplast] + 0.0266649 prot_G01698 [chloroplast] + 0.0170967 prot_G01731 [chloroplast] + 0.0033811 prot_G01765 [chloroplast] + 0.0144323 prot_P56761 [chloroplast] + 0.00342562 prot_P56779 [chloroplast] + 0.00150243 prot_P56781 [chloroplast] + 0.0025454 prot_P56782 [chloroplast] + 0.00239724 prot_P56790 [chloroplast] + 0.00163125 prot_P60129 [chloroplast] + 0.00139477 prot_P61839 [chloroplast] + 0.00161446 prot_P62095 [chloroplast] + 0.00152104 prot_P62100 [chloroplast] + 0.00138054 prot_P62109 [chloroplast] + 0.00172321 prot_P62113 [chloroplast] -> O2, oxygen [chloroplast] + 4 H+, proton [thylakoidLumen] + 2 Plastoquinol-9 [chloroplast]
   Genes: ATTanz_1_CG10360 and ATTanz_1_CG10540 and ATTanz_1_CG11360 and ATTanz_1_CG11450 and ATTanz_1_1G15490 and ATTanz_1_1G42390 and ATTanz_1_1G59910 and ATTanz_1_1G70640 and ATTanz_1_2G14190 and ATTanz_1_2G29960 and ATTanz_1_3G30260 and ATTanz_1_3G46540 and ATTanz_1_4G28350 and AtCg00070 and AtCg00080 and AtCg00220 and AtCg00270 and AtCg00300 and AtCg00550 and AtCg00560 and AtCg00570 and AtCg00580 and AtCg00690 and AtCg00700
   KEGG R09503; MetaNetX MNXR112923

2974. photosystem II, EC 1.10.3.9
   2 H2O, water [chloroplast] + 4 H+, proton [chloroplast] + 4 Photon [chloroplast] + 2 Plastoquinone-9 [chloroplast] + 0.00847227 prot_G00024 [chloroplast] + 0.00585607 prot_G00137 [chloroplast] + 0.00852701 prot_G00232 [chloroplast] + 0.0043989 prot_G00284 [chloroplast] + 0.00411388 prot_G00503 [chloroplast] + 0.00354605 prot_G00579 [chloroplast] + 0.0105973 prot_G00800 [chloroplast] + 0.00334461 prot_G00816 [chloroplast] + 0.00721216 prot_G01079 [chloroplast] + 0.0106965 prot_G01588 [chloroplast] + 0.0266649 prot_G01698 [chloroplast] + 0.0033811 prot_G01722 [chloroplast] + 0.0167511 prot_G01767 [chloroplast] + 0.0144323 prot_P56761 [chloroplast] + 0.00342562 prot_P56779 [chloroplast] + 0.00150243 prot_P56781 [chloroplast] + 0.0025454 prot_P56782 [chloroplast] + 0.00239724 prot_P56790 [chloroplast] + 0.00163125 prot_P60129 [chloroplast] + 0.00139477 prot_P61839 [chloroplast] + 0.00161446 prot_P62095 [chloroplast] + 0.00152104 prot_P62100 [chloroplast] + 0.00138054 prot_P62109 [chloroplast] + 0.00172321 prot_P62113 [chloroplast] -> O2, oxygen [chloroplast] + 4 H+, proton [thylakoidLumen] + 2 Plastoquinol-9 [chloroplast]
   Genes: ATTanz_1_CG10360 and ATTanz_1_CG10540 and ATTanz_1_CG11350 and ATTanz_1_CG11460 and ATTanz_1_1G15490 and ATTanz_1_1G42390 and ATTanz_1_1G59910 and ATTanz_1_1G70640 and ATTanz_1_2G14190 and ATTanz_1_2G29960 and ATTanz_1_3G30260 and ATTanz_1_3G46540 and ATTanz_1_4G28350 and AtCg00070 and AtCg00080 and AtCg00220 and AtCg00270 and AtCg00300 and AtCg00550 and AtCg00560 and AtCg00570 and AtCg00580 and AtCg00690 and AtCg00700
   KEGG R09503; MetaNetX MNXR112923

2975. photosystem II, EC 1.10.3.9
   2 H2O, water [chloroplast] + 4 H+, proton [chloroplast] + 4 Photon [chloroplast] + 2 Plastoquinone-9 [chloroplast] + 0.00847227 prot_G00024 [chloroplast] + 0.00585607 prot_G00137 [chloroplast] + 0.00852701 prot_G00232 [chloroplast] + 0.0043989 prot_G00284 [chloroplast] + 0.00411388 prot_G00503 [chloroplast] + 0.00354605 prot_G00579 [chloroplast] + 0.0105973 prot_G00800 [chloroplast] + 0.00334461 prot_G00816 [chloroplast] + 0.00721216 prot_G01079 [chloroplast] + 0.0106965 prot_G01588 [chloroplast] + 0.0033811 prot_G01684 [chloroplast] + 0.0167511 prot_G01767 [chloroplast] + 0.014829 prot_G01779 [chloroplast] + 0.0144323 prot_P56761 [chloroplast] + 0.00342562 prot_P56779 [chloroplast] + 0.00150243 prot_P56781 [chloroplast] + 0.0025454 prot_P56782 [chloroplast] + 0.00239724 prot_P56790 [chloroplast] + 0.00163125 prot_P60129 [chloroplast] + 0.00139477 prot_P61839 [chloroplast] + 0.00161446 prot_P62095 [chloroplast] + 0.00152104 prot_P62100 [chloroplast] + 0.00138054 prot_P62109 [chloroplast] + 0.00172321 prot_P62113 [chloroplast] -> O2, oxygen [chloroplast] + 4 H+, proton [thylakoidLumen] + 2 Plastoquinol-9 [chloroplast]
   Genes: ATTanz_1_CG10360 and ATTanz_1_CG10430 and ATTanz_1_CG11350 and ATTanz_1_CG11570 and ATTanz_1_1G15490 and ATTanz_1_1G42390 and ATTanz_1_1G59910 and ATTanz_1_1G70640 and ATTanz_1_2G14190 and ATTanz_1_2G29960 and ATTanz_1_3G30260 and ATTanz_1_3G46540 and ATTanz_1_4G28350 and AtCg00070 and AtCg00080 and AtCg00220 and AtCg00270 and AtCg00300 and AtCg00550 and AtCg00560 and AtCg00570 and AtCg00580 and AtCg00690 and AtCg00700
   KEGG R09503; MetaNetX MNXR112923

2976. photosystem II, EC 1.10.3.9
   2 H2O, water [chloroplast] + 4 H+, proton [chloroplast] + 4 Photon [chloroplast] + 2 Plastoquinone-9 [chloroplast] + 0.00847227 prot_G00024 [chloroplast] + 0.00585607 prot_G00137 [chloroplast] + 0.00852701 prot_G00232 [chloroplast] + 0.0043989 prot_G00284 [chloroplast] + 0.00411388 prot_G00503 [chloroplast] + 0.00354605 prot_G00579 [chloroplast] + 0.0105973 prot_G00800 [chloroplast] + 0.00334461 prot_G00816 [chloroplast] + 0.00721216 prot_G01079 [chloroplast] + 0.0118793 prot_G01589 [chloroplast] + 0.0170967 prot_G01673 [chloroplast] + 0.0033811 prot_G01684 [chloroplast] + 0.0266649 prot_G01696 [chloroplast] + 0.0144323 prot_P56761 [chloroplast] + 0.00342562 prot_P56779 [chloroplast] + 0.00150243 prot_P56781 [chloroplast] + 0.0025454 prot_P56782 [chloroplast] + 0.00239724 prot_P56790 [chloroplast] + 0.00163125 prot_P60129 [chloroplast] + 0.00139477 prot_P61839 [chloroplast] + 0.00161446 prot_P62095 [chloroplast] + 0.00152104 prot_P62100 [chloroplast] + 0.00138054 prot_P62109 [chloroplast] + 0.00172321 prot_P62113 [chloroplast] -> O2, oxygen [chloroplast] + 4 H+, proton [thylakoidLumen] + 2 Plastoquinol-9 [chloroplast]
   Genes: ATTanz_1_CG10300 and ATTanz_1_CG10590 and ATTanz_1_CG11250 and ATTanz_1_CG11570 and ATTanz_1_1G15490 and ATTanz_1_1G42390 and ATTanz_1_1G59910 and ATTanz_1_1G70640 and ATTanz_1_2G14190 and ATTanz_1_2G29960 and ATTanz_1_3G30260 and ATTanz_1_3G46540 and ATTanz_1_4G28350 and AtCg00070 and AtCg00080 and AtCg00220 and AtCg00270 and AtCg00300 and AtCg00550 and AtCg00560 and AtCg00570 and AtCg00580 and AtCg00690 and AtCg00700
   KEGG R09503; MetaNetX MNXR112923

2977. photosystem II, EC 1.10.3.9
   2 H2O, water [chloroplast] + 4 H+, proton [chloroplast] + 4 Photon [chloroplast] + 2 Plastoquinone-9 [chloroplast] + 0.00847227 prot_G00024 [chloroplast] + 0.00585607 prot_G00137 [chloroplast] + 0.00852701 prot_G00232 [chloroplast] + 0.0043989 prot_G00284 [chloroplast] + 0.00411388 prot_G00503 [chloroplast] + 0.00354605 prot_G00579 [chloroplast] + 0.0105973 prot_G00800 [chloroplast] + 0.00334461 prot_G00816 [chloroplast] + 0.00721216 prot_G01079 [chloroplast] + 0.0118793 prot_G01589 [chloroplast] + 0.0266649 prot_G01619 [chloroplast] + 0.0033811 prot_G01722 [chloroplast] + 0.0170967 prot_G01731 [chloroplast] + 0.0144323 prot_P56761 [chloroplast] + 0.00342562 prot_P56779 [chloroplast] + 0.00150243 prot_P56781 [chloroplast] + 0.0025454 prot_P56782 [chloroplast] + 0.00239724 prot_P56790 [chloroplast] + 0.00163125 prot_P60129 [chloroplast] + 0.00139477 prot_P61839 [chloroplast] + 0.00161446 prot_P62095 [chloroplast] + 0.00152104 prot_P62100 [chloroplast] + 0.00138054 prot_P62109 [chloroplast] + 0.00172321 prot_P62113 [chloroplast] -> O2, oxygen [chloroplast] + 4 H+, proton [thylakoidLumen] + 2 Plastoquinol-9 [chloroplast]
   Genes: ATTanz_1_CG10300 and ATTanz_1_CG10500 and ATTanz_1_CG11450 and ATTanz_1_CG11460 and ATTanz_1_1G15490 and ATTanz_1_1G42390 and ATTanz_1_1G59910 and ATTanz_1_1G70640 and ATTanz_1_2G14190 and ATTanz_1_2G29960 and ATTanz_1_3G30260 and ATTanz_1_3G46540 and ATTanz_1_4G28350 and AtCg00070 and AtCg00080 and AtCg00220 and AtCg00270 and AtCg00300 and AtCg00550 and AtCg00560 and AtCg00570 and AtCg00580 and AtCg00690 and AtCg00700
   KEGG R09503; MetaNetX MNXR112923

2978. photosystem II, EC 1.10.3.9
   2 H2O, water [chloroplast] + 4 H+, proton [chloroplast] + 4 Photon [chloroplast] + 2 Plastoquinone-9 [chloroplast] + 0.00847227 prot_G00024 [chloroplast] + 0.00585607 prot_G00137 [chloroplast] + 0.00852701 prot_G00232 [chloroplast] + 0.0043989 prot_G00284 [chloroplast] + 0.00411388 prot_G00503 [chloroplast] + 0.00354605 prot_G00579 [chloroplast] + 0.0105973 prot_G00800 [chloroplast] + 0.00334461 prot_G00816 [chloroplast] + 0.00721216 prot_G01079 [chloroplast] + 0.0266649 prot_G01619 [chloroplast] + 0.0033811 prot_G01684 [chloroplast] + 0.0118793 prot_G01706 [chloroplast] + 0.0170967 prot_G01731 [chloroplast] + 0.0144323 prot_P56761 [chloroplast] + 0.00342562 prot_P56779 [chloroplast] + 0.00150243 prot_P56781 [chloroplast] + 0.0025454 prot_P56782 [chloroplast] + 0.00239724 prot_P56790 [chloroplast] + 0.00163125 prot_P60129 [chloroplast] + 0.00139477 prot_P61839 [chloroplast] + 0.00161446 prot_P62095 [chloroplast] + 0.00152104 prot_P62100 [chloroplast] + 0.00138054 prot_P62109 [chloroplast] + 0.00172321 prot_P62113 [chloroplast] -> O2, oxygen [chloroplast] + 4 H+, proton [thylakoidLumen] + 2 Plastoquinol-9 [chloroplast]
   Genes: ATTanz_1_CG10190 and ATTanz_1_CG10500 and ATTanz_1_CG11450 and ATTanz_1_CG11570 and ATTanz_1_1G15490 and ATTanz_1_1G42390 and ATTanz_1_1G59910 and ATTanz_1_1G70640 and ATTanz_1_2G14190 and ATTanz_1_2G29960 and ATTanz_1_3G30260 and ATTanz_1_3G46540 and ATTanz_1_4G28350 and AtCg00070 and AtCg00080 and AtCg00220 and AtCg00270 and AtCg00300 and AtCg00550 and AtCg00560 and AtCg00570 and AtCg00580 and AtCg00690 and AtCg00700
   KEGG R09503; MetaNetX MNXR112923

2979. photosystem II, EC 1.10.3.9
   2 H2O, water [chloroplast] + 4 H+, proton [chloroplast] + 4 Photon [chloroplast] + 2 Plastoquinone-9 [chloroplast] + 0.00847227 prot_G00024 [chloroplast] + 0.00585607 prot_G00137 [chloroplast] + 0.00852701 prot_G00232 [chloroplast] + 0.0043989 prot_G00284 [chloroplast] + 0.00411388 prot_G00503 [chloroplast] + 0.00354605 prot_G00579 [chloroplast] + 0.00334461 prot_G00816 [chloroplast] + 0.00721216 prot_G01079 [chloroplast] + 0.0106338 prot_G01365 [chloroplast] + 0.0118793 prot_G01589 [chloroplast] + 0.0033811 prot_G01684 [chloroplast] + 0.0266649 prot_G01696 [chloroplast] + 0.0170967 prot_G01717 [chloroplast] + 0.0144323 prot_P56761 [chloroplast] + 0.00342562 prot_P56779 [chloroplast] + 0.00150243 prot_P56781 [chloroplast] + 0.0025454 prot_P56782 [chloroplast] + 0.00239724 prot_P56790 [chloroplast] + 0.00163125 prot_P60129 [chloroplast] + 0.00139477 prot_P61839 [chloroplast] + 0.00161446 prot_P62095 [chloroplast] + 0.00152104 prot_P62100 [chloroplast] + 0.00138054 prot_P62109 [chloroplast] + 0.00172321 prot_P62113 [chloroplast] -> O2, oxygen [chloroplast] + 4 H+, proton [thylakoidLumen] + 2 Plastoquinol-9 [chloroplast]
   Genes: ATTanz_1_CG10300 and ATTanz_1_CG10590 and ATTanz_1_CG11150 and ATTanz_1_CG11570 and ATTanz_1_1G15490 and ATTanz_1_1G42390 and ATTanz_1_1G59910 and ATTanz_1_1G70640 and ATTanz_1_2G14190 and ATTanz_1_2G29960 and ATTanz_1_3G30260 and ATTanz_1_4G28350 and ATTanz_1_5G66040 and AtCg00070 and AtCg00080 and AtCg00220 and AtCg00270 and AtCg00300 and AtCg00550 and AtCg00560 and AtCg00570 and AtCg00580 and AtCg00690 and AtCg00700
   KEGG R09503; MetaNetX MNXR112923

2980. photosystem II, EC 1.10.3.9
   2 H2O, water [chloroplast] + 4 H+, proton [chloroplast] + 4 Photon [chloroplast] + 2 Plastoquinone-9 [chloroplast] + 0.00847227 prot_G00024 [chloroplast] + 0.00585607 prot_G00137 [chloroplast] + 0.00852701 prot_G00232 [chloroplast] + 0.0043989 prot_G00284 [chloroplast] + 0.00411388 prot_G00503 [chloroplast] + 0.00354605 prot_G00579 [chloroplast] + 0.0105973 prot_G00800 [chloroplast] + 0.00334461 prot_G00816 [chloroplast] + 0.00721216 prot_G01079 [chloroplast] + 0.0106965 prot_G01588 [chloroplast] + 0.0033811 prot_G01722 [chloroplast] + 0.0170967 prot_G01731 [chloroplast] + 0.014829 prot_G01779 [chloroplast] + 0.0144323 prot_P56761 [chloroplast] + 0.00342562 prot_P56779 [chloroplast] + 0.00150243 prot_P56781 [chloroplast] + 0.0025454 prot_P56782 [chloroplast] + 0.00239724 prot_P56790 [chloroplast] + 0.00163125 prot_P60129 [chloroplast] + 0.00139477 prot_P61839 [chloroplast] + 0.00161446 prot_P62095 [chloroplast] + 0.00152104 prot_P62100 [chloroplast] + 0.00138054 prot_P62109 [chloroplast] + 0.00172321 prot_P62113 [chloroplast] -> O2, oxygen [chloroplast] + 4 H+, proton [thylakoidLumen] + 2 Plastoquinol-9 [chloroplast]
   Genes: ATTanz_1_CG10360 and ATTanz_1_CG10430 and ATTanz_1_CG11450 and ATTanz_1_CG11460 and ATTanz_1_1G15490 and ATTanz_1_1G42390 and ATTanz_1_1G59910 and ATTanz_1_1G70640 and ATTanz_1_2G14190 and ATTanz_1_2G29960 and ATTanz_1_3G30260 and ATTanz_1_3G46540 and ATTanz_1_4G28350 and AtCg00070 and AtCg00080 and AtCg00220 and AtCg00270 and AtCg00300 and AtCg00550 and AtCg00560 and AtCg00570 and AtCg00580 and AtCg00690 and AtCg00700
   KEGG R09503; MetaNetX MNXR112923

2981. photosystem II, EC 1.10.3.9
   2 H2O, water [chloroplast] + 4 H+, proton [chloroplast] + 4 Photon [chloroplast] + 2 Plastoquinone-9 [chloroplast] + 0.00847227 prot_G00024 [chloroplast] + 0.00585607 prot_G00137 [chloroplast] + 0.00852701 prot_G00232 [chloroplast] + 0.0043989 prot_G00284 [chloroplast] + 0.00411388 prot_G00503 [chloroplast] + 0.00354605 prot_G00579 [chloroplast] + 0.0105973 prot_G00800 [chloroplast] + 0.00334461 prot_G00816 [chloroplast] + 0.00721216 prot_G01079 [chloroplast] + 0.0118793 prot_G01589 [chloroplast] + 0.0266649 prot_G01696 [chloroplast] + 0.0170967 prot_G01731 [chloroplast] + 0.0033811 prot_G01765 [chloroplast] + 0.0144323 prot_P56761 [chloroplast] + 0.00342562 prot_P56779 [chloroplast] + 0.00150243 prot_P56781 [chloroplast] + 0.0025454 prot_P56782 [chloroplast] + 0.00239724 prot_P56790 [chloroplast] + 0.00163125 prot_P60129 [chloroplast] + 0.00139477 prot_P61839 [chloroplast] + 0.00161446 prot_P62095 [chloroplast] + 0.00152104 prot_P62100 [chloroplast] + 0.00138054 prot_P62109 [chloroplast] + 0.00172321 prot_P62113 [chloroplast] -> O2, oxygen [chloroplast] + 4 H+, proton [thylakoidLumen] + 2 Plastoquinol-9 [chloroplast]
   Genes: ATTanz_1_CG10300 and ATTanz_1_CG10590 and ATTanz_1_CG11360 and ATTanz_1_CG11450 and ATTanz_1_1G15490 and ATTanz_1_1G42390 and ATTanz_1_1G59910 and ATTanz_1_1G70640 and ATTanz_1_2G14190 and ATTanz_1_2G29960 and ATTanz_1_3G30260 and ATTanz_1_3G46540 and ATTanz_1_4G28350 and AtCg00070 and AtCg00080 and AtCg00220 and AtCg00270 and AtCg00300 and AtCg00550 and AtCg00560 and AtCg00570 and AtCg00580 and AtCg00690 and AtCg00700
   KEGG R09503; MetaNetX MNXR112923

2982. photosystem II, EC 1.10.3.9
   2 H2O, water [chloroplast] + 4 H+, proton [chloroplast] + 4 Photon [chloroplast] + 2 Plastoquinone-9 [chloroplast] + 0.00847227 prot_G00024 [chloroplast] + 0.00585607 prot_G00137 [chloroplast] + 0.00852701 prot_G00232 [chloroplast] + 0.0043989 prot_G00284 [chloroplast] + 0.00411388 prot_G00503 [chloroplast] + 0.00354605 prot_G00579 [chloroplast] + 0.0105973 prot_G00800 [chloroplast] + 0.00334461 prot_G00816 [chloroplast] + 0.00721216 prot_G01079 [chloroplast] + 0.0118793 prot_G01589 [chloroplast] + 0.0266649 prot_G01696 [chloroplast] + 0.0033811 prot_G01722 [chloroplast] + 0.0167511 prot_G01767 [chloroplast] + 0.0144323 prot_P56761 [chloroplast] + 0.00342562 prot_P56779 [chloroplast] + 0.00150243 prot_P56781 [chloroplast] + 0.0025454 prot_P56782 [chloroplast] + 0.00239724 prot_P56790 [chloroplast] + 0.00163125 prot_P60129 [chloroplast] + 0.00139477 prot_P61839 [chloroplast] + 0.00161446 prot_P62095 [chloroplast] + 0.00152104 prot_P62100 [chloroplast] + 0.00138054 prot_P62109 [chloroplast] + 0.00172321 prot_P62113 [chloroplast] -> O2, oxygen [chloroplast] + 4 H+, proton [thylakoidLumen] + 2 Plastoquinol-9 [chloroplast]
   Genes: ATTanz_1_CG10300 and ATTanz_1_CG10590 and ATTanz_1_CG11350 and ATTanz_1_CG11460 and ATTanz_1_1G15490 and ATTanz_1_1G42390 and ATTanz_1_1G59910 and ATTanz_1_1G70640 and ATTanz_1_2G14190 and ATTanz_1_2G29960 and ATTanz_1_3G30260 and ATTanz_1_3G46540 and ATTanz_1_4G28350 and AtCg00070 and AtCg00080 and AtCg00220 and AtCg00270 and AtCg00300 and AtCg00550 and AtCg00560 and AtCg00570 and AtCg00580 and AtCg00690 and AtCg00700
   KEGG R09503; MetaNetX MNXR112923

2983. photosystem II, EC 1.10.3.9
   2 H2O, water [chloroplast] + 4 H+, proton [chloroplast] + 4 Photon [chloroplast] + 2 Plastoquinone-9 [chloroplast] + 0.00847227 prot_G00024 [chloroplast] + 0.00585607 prot_G00137 [chloroplast] + 0.00852701 prot_G00232 [chloroplast] + 0.0043989 prot_G00284 [chloroplast] + 0.00411388 prot_G00503 [chloroplast] + 0.00354605 prot_G00579 [chloroplast] + 0.0105973 prot_G00800 [chloroplast] + 0.00334461 prot_G00816 [chloroplast] + 0.00721216 prot_G01079 [chloroplast] + 0.0033811 prot_G01684 [chloroplast] + 0.0266649 prot_G01696 [chloroplast] + 0.0118793 prot_G01706 [chloroplast] + 0.0167511 prot_G01767 [chloroplast] + 0.0144323 prot_P56761 [chloroplast] + 0.00342562 prot_P56779 [chloroplast] + 0.00150243 prot_P56781 [chloroplast] + 0.0025454 prot_P56782 [chloroplast] + 0.00239724 prot_P56790 [chloroplast] + 0.00163125 prot_P60129 [chloroplast] + 0.00139477 prot_P61839 [chloroplast] + 0.00161446 prot_P62095 [chloroplast] + 0.00152104 prot_P62100 [chloroplast] + 0.00138054 prot_P62109 [chloroplast] + 0.00172321 prot_P62113 [chloroplast] -> O2, oxygen [chloroplast] + 4 H+, proton [thylakoidLumen] + 2 Plastoquinol-9 [chloroplast]
   Genes: ATTanz_1_CG10190 and ATTanz_1_CG10590 and ATTanz_1_CG11350 and ATTanz_1_CG11570 and ATTanz_1_1G15490 and ATTanz_1_1G42390 and ATTanz_1_1G59910 and ATTanz_1_1G70640 and ATTanz_1_2G14190 and ATTanz_1_2G29960 and ATTanz_1_3G30260 and ATTanz_1_3G46540 and ATTanz_1_4G28350 and AtCg00070 and AtCg00080 and AtCg00220 and AtCg00270 and AtCg00300 and AtCg00550 and AtCg00560 and AtCg00570 and AtCg00580 and AtCg00690 and AtCg00700
   KEGG R09503; MetaNetX MNXR112923

2984. photosystem II, EC 1.10.3.9
   2 H2O, water [chloroplast] + 4 H+, proton [chloroplast] + 4 Photon [chloroplast] + 2 Plastoquinone-9 [chloroplast] + 0.00847227 prot_G00024 [chloroplast] + 0.00585607 prot_G00137 [chloroplast] + 0.00852701 prot_G00232 [chloroplast] + 0.0043989 prot_G00284 [chloroplast] + 0.00411388 prot_G00503 [chloroplast] + 0.00354605 prot_G00579 [chloroplast] + 0.0105973 prot_G00800 [chloroplast] + 0.00334461 prot_G00816 [chloroplast] + 0.00721216 prot_G01079 [chloroplast] + 0.0266649 prot_G01696 [chloroplast] + 0.0118793 prot_G01706 [chloroplast] + 0.0033811 prot_G01722 [chloroplast] + 0.0170967 prot_G01731 [chloroplast] + 0.0144323 prot_P56761 [chloroplast] + 0.00342562 prot_P56779 [chloroplast] + 0.00150243 prot_P56781 [chloroplast] + 0.0025454 prot_P56782 [chloroplast] + 0.00239724 prot_P56790 [chloroplast] + 0.00163125 prot_P60129 [chloroplast] + 0.00139477 prot_P61839 [chloroplast] + 0.00161446 prot_P62095 [chloroplast] + 0.00152104 prot_P62100 [chloroplast] + 0.00138054 prot_P62109 [chloroplast] + 0.00172321 prot_P62113 [chloroplast] -> O2, oxygen [chloroplast] + 4 H+, proton [thylakoidLumen] + 2 Plastoquinol-9 [chloroplast]
   Genes: ATTanz_1_CG10190 and ATTanz_1_CG10590 and ATTanz_1_CG11450 and ATTanz_1_CG11460 and ATTanz_1_1G15490 and ATTanz_1_1G42390 and ATTanz_1_1G59910 and ATTanz_1_1G70640 and ATTanz_1_2G14190 and ATTanz_1_2G29960 and ATTanz_1_3G30260 and ATTanz_1_3G46540 and ATTanz_1_4G28350 and AtCg00070 and AtCg00080 and AtCg00220 and AtCg00270 and AtCg00300 and AtCg00550 and AtCg00560 and AtCg00570 and AtCg00580 and AtCg00690 and AtCg00700
   KEGG R09503; MetaNetX MNXR112923

Subsystem: Lightreactions